# Cardiolipin Biosynthesis CL(8:0/14:0/i-14:0/17:0) (SMP0230369)

Organism: Homo sapiens
Category: Metabolite Pathway / Metabolic

## Reactions among these elements
1. Dihydroxyacetone phosphate + NADH => Glycerol 3-phosphate + NAD; catalyst: Glycerol-3-phosphate dehydrogenase [NAD(+)], cytoplasmic (GPD1)
2. Octanoyl-CoA + Glycerol 3-phosphate => Coenzyme A + LysoPA(8:0/0:0); catalyst: Glycerol-3-phosphate acyltransferase (GPAM)
3. LysoPA(8:0/0:0) + Tetradecanoyl-CoA  => Coenzyme A + PA(8:0/14:0); catalyst: 1-Acyl-sn-glycerol-3-phosphate acyltransferase epsilon

## Proteins
Glycerol-3-phosphate dehydrogenase [NAD(+)], cytoplasmic (GPD1, P21695); 1-Acyl-sn-glycerol-3-phosphate acyltransferase epsilon (AGPAT5, Q9NUQ2); Phosphatidate cytidylyltransferase 2 (CDS2, O95674); CDP-diacylglycerol--glycerol-3-phosphate 3-phosphatidyltransferase, mitochondrial (PGS1, Q32NB8); Phosphatidylglycerophosphatase and protein-tyrosine phosphatase 1 (PTPMT1, Q8WUK0); Cardiolipin synthase (CRLS1, Q9UJA2); Glycerol-3-phosphate acyltransferase

## Genes in the diagram
GPAM

## Metabolites
Coenzyme A; Cytidine monophosphate; Cytidine triphosphate; Dihydroxyacetone phosphate; Glycerol 3-phosphate; Hydrogen Ion; LysoPA(8:0/0:0); NAD; NADH; Octanoyl-CoA; PA(8:0/14:0); PG(16:0/16:0); Phosphate; Pyrophosphate; Tetradecanoyl-CoA ; Water

## Description
Cardiolipin (CL) is an important component of the inner mitochondrial membrane where it constitutes about 20% of the total lipid composition. It is essential for the optimal function of numerous enzymes that are involved in mitochondrial energy metabolism (Wikipedia). Cardiolipin biosynthesis occurs mainly in the mitochondria, but there also exists an alternative synthesis route for CDP-diacylglycerol that takes place in the endoplasmic reticulum. This second route may supplement this pathway. All membrane-localized enzymes are coloured dark green in the image. First, dihydroxyacetone phosphate (or glycerone phosphate) from glycolysis is used by the cytosolic enzyme glycerol-3-phosphate dehydrogenase [NAD(+)] to synthesize sn-glycerol 3-phosphate. Second, the mitochondrial outer membrane enzyme glycerol-3-phosphate acyltransferase esterifies an acyl-group to the sn-1 position of sn-glycerol 3-phosphate to form 1-acyl-sn-glycerol 3-phosphate (lysophosphatidic acid or LPA). Third, the enzyme 1-acyl-sn-glycerol-3-phosphate acyltransferase converts LPA into phosphatidic acid (PA or 1,2-diacyl-sn-glycerol 3-phosphate) by esterifying an acyl-group to the sn-2 position of the glycerol backbone. PA is then transferred to the inner mitochondrial membrane to continue cardiolipin synthesis. Fourth, magnesium-dependent phosphatidate cytidylyltransferase catalyzes the conversion of PA into CDP-diacylglycerol. Fifth, CDP-diacylglycerol--glycerol-3-phosphate 3-phosphatidyltransferase synthesizes phosphatidylglycerophosphate (PGP). Sixth, phosphatidylglycerophosphatase and protein-tyrosine phosphatase dephosphorylates PGP to form phosphatidylglycerol (PG). Last, cardiolipin synthase catalyzes the synthesis of cardiolipin by transferring a phosphatidyl group from a second CDP-diacylglycerol to PG. It requires a divalent metal cation cofactor.

## References
PMID 16678169, PMID 21173190, PMID 22409430, PMID 16460752, PMID 24549054, PMID 7772607, PMID 14702039, PMID 17974005